AGORA2 Acinetobacter baumannii AB 2009 04 01 7: genome-scale metabolic model of Acinetobacter baumannii AB 2009 04 01 7 (version 2.01)
AGORA2 reconstructs the metabolism of human-associated microbes: drafts from KBase/ModelSEED refined with the DEMETER pipeline (Heinken et al. 2023, PMID 36658342).

The model has 1554 reactions, 1354 metabolites and 792 genes. Metabolites by compartment: cytosol 1070, extracellular space 142, periplasm 142.

Subsystems (reactions, genes):
- Transport, periplasmatic: 304, 0
- Glycerophospholipid metabolism: 182, 24
- Exchange/demand reaction: 156, 105
- Fatty acid synthesis: 131, 28
- Nucleotide interconversion: 56, 32
- Valine, leucine, and isoleucine metabolism: 36, 44
- Cell wall biosynthesis: 34, 19
- Lipopolysaccharide biosynthesis: 30, 11
- Arginine and proline metabolism: 26, 31
- Glycolysis/gluconeogenesis: 25, 33
- Folate metabolism: 24, 20
- Methionine and cysteine metabolism: 22, 25
- Glycine, serine, alanine, and threonine metabolism: 22, 27
- Ubiquinone and other terpenoid-quinone biosynthesis: 20, 8
- Citric acid cycle: 19, 22
- NAD metabolism: 19, 19
- Reactions with no subsystem: 19, 7
- Pyruvate metabolism: 18, 24
- Peptide metabolism: 18, 5
- Histidine metabolism: 17, 18
- Phenylalanine metabolism: 17, 23
- Pentose phosphate pathway: 16, 12
- Biotin metabolism: 15, 7
- Terpenoid backbone biosynthesis: 14, 8
- Glyoxylate and dicarboxylate metabolism: 14, 15
- Purine catabolism: 13, 13
- Vitamin B12 metabolism: 13, 8
- Thiamine metabolism: 13, 16
- Vitamin B2 metabolism: 13, 13
- Butanoate metabolism: 12, 24
- Purine synthesis: 12, 12
- Benzoate degradation: 11, 17
- Lysine metabolism: 11, 17
- Tryptophan metabolism: 11, 21
- CoA synthesis: 11, 8
- Vitamin B6 metabolism: 10, 8
- Glutamate metabolism: 10, 13
- Alanine and aspartate metabolism: 10, 18
- Tyrosine metabolism: 9, 14
- Pyrimidine synthesis: 9, 17
- Heme synthesis: 9, 8
- Propanoate metabolism: 8, 10
- Fatty acid oxidation: 8, 11
- Sulfur metabolism: 8, 10
- Pyrimidine catabolism: 8, 5
- Glutathione metabolism: 7, 10
- Urea cycle: 7, 8
- Aminosugar metabolism: 7, 8
- Drug metabolism: 6, 3
- Beta-alanine metabolism: 5, 7
- Nitrogen metabolism: 5, 3
- Unassigned: 5, 4
- Pentose and glucuronate interconversions: 4, 6
- Naphthalene degradation: 4, 2
- Others: 4, 8
- Tetrahydrobiopterin metabolism: 3, 3
- Cholesterol metabolism: 3, 2
- Fructose and mannose metabolism: 3, 4
- Nucleotide salvage pathway: 3, 2
- Inositol phosphate metabolism: 3, 1
- ROS detoxification: 3, 8
- Polycyclic aromatic hydrocarbon degradation: 2, 1
- Nucleotide sugar metabolism: 2, 0
- Galactose metabolism: 2, 4
- tRNA Charging: 2, 2
- Starch and sucrose metabolism: 2, 2
- Carbon fixation pathways in prokaryotes: 1, 6
- Aminobenzoate degradation: 1, 1
- Phosphonate and phosphinate metabolism: 1, 1
- Ascorbate and aldarate metabolism: 1, 1
- Miscellaneous: 1, 2
- Biosynthesis of siderophore group nonribosomal peptides: 1, 1
- Transport, extracellular: 1, 1
- Aminophosphonate metabolism: 1, 1
- Oxidative phosphorylation: 1, 1